Diaphorobacter-nitroreducens (paromita98/RECONSTRUCTION-OF-GENOME-SCALE-METABOLIC-MODEL): curacin A biosynthesis
Organism: Diaphorobacter nitroreducens
3 reactions and 4 genes.

1. malonyl-CoA carboxy-lyase (acetyl-CoA-forming), EC 4.1.1.9
   H+ + Malonyl-CoA → CO2 + Acetyl-CoA  (cytosol)
   Genes: NZ_CP016278_1_133138_134355

2. Methylmalonyl-CoA carboxy-lyase, EC 4.1.1.9
   Methylmalonyl-CoA → CO2 + Propionyl-CoA  (cytosol)
   Genes: NZ_CP016278_1_133138_134355

3. methylmalonyl-CoA carboxy-lyase, EC 4.1.1.9
   H+ + L-methylmalonyl-CoA → CO2 + Propionyl-CoA  (cytosol)
   Genes: NZ_CP016278_1_1070731_1069202 or NZ_CP016278_1_133138_134355 or NZ_CP016278_1_3333380_3331869 or NZ_CP016278_1_3746194_3747792